One subsystem of SRR9220446.asm1 (Gibbons-Lab/2021_microbiome_course_data), a genome-scale metabolic model of an organism or community that the file does not name: 11 reactions and 10 genes.
The model file names no subsystems; reactions are grouped by the subsystem or pathway that their identifiers have in BiGG, VMH, KEGG or MetaCyc, so a group may be only a fragment of its pathway.

1. DGTP:pyruvate 2-O-phosphotransferase, cytosol, EC 2.7.1.40
   DGDP + H+ + Phosphoenolpyruvate -> DGTP + Pyruvate  (cytosol)
   Genes: k141_51_114 or k141_51_294
   Rhea 30791, 30792; KEGG R01858; MetaNetX MNXR95613

2. Allantoin transport in via proton symport
   Allantoin [extracellular space] + H+ [extracellular space] -> Allantoin [cytosol] + H+ [cytosol]
   Genes: k141_119_35
   MetaNetX MNXR95770

3. ANTDR
   ATP + Reduced FMN -> DATP + FMN C17H19N4O9P + H2O  (cytosol)
   Genes: k141_104_8

4. Deoxyguanosine kinase, EC 2.7.1.113, 2.7.1.145, 2.7.1.74
   ATP + Deoxyguanosine -> ADP + DGMP + H+  (cytosol)
   Genes: k141_73_28
   Rhea 19201, 19202; KEGG R01967; MetaNetX MNXR97323

5. GDPDPKE
   ATP + GTP + 6 H+ -> AMP + PppGpp  (cytosol)
   Genes: k141_73_26

6. GDTPR
   H2O + PppGpp -> 8 H+ + Phosphate + Guanosine 3',5'-bis(diphosphate)  (cytosol)
   Genes: k141_113_236

7. PPGPPDPE
   H2O + PppGpp -> GTP + 7 H+ + Diphosphate  (cytosol)
   Genes: k141_73_26

8. Ribosylpyrimidine nucleosidase, EC 3.2.2.1, 3.2.2.8
   Guanosine + H2O -> Guanine + D-Ribose  (cytosol)
   Genes: k141_34_189 or k141_64_192
   Rhea 30771, 30772; KEGG R01677; MetaNetX MNXR100392

9. Nucleoside diphosphate kinase  ATPIDP, EC 2.7.4.6
   ATP + IDP <-> ADP + ITP  (cytosol)
   Genes: k141_113_256
   Rhea 30347, 30348; KEGG R00722; MetaNetX MNXR101941

10. RNTR2_2
   Reduced FMN + GTP -> DGTP + FMN C17H19N4O9P + H2O  (cytosol)
   Genes: k141_104_8

11. DATP:pyruvate O2-phosphotransferase Purine metabolism EC:2.7.1.40
   DADP + H+ + Phosphoenolpyruvate -> DATP + Pyruvate  (cytosol)
   Genes: k141_51_294
   Rhea 30727, 30728; KEGG R01138; MetaNetX MNXR97145

Subsystem: Purine metabolism